One subsystem of 1720300.0 (lanl/friendlyNets), a genome-scale metabolic model of Mediterraneibacter massiliensis: 7 reactions and 6 genes.
The model file names no subsystems; reactions are grouped by the subsystem or pathway that their identifiers have in BiGG, VMH, KEGG or MetaCyc, so a group may be only a fragment of its pathway.

1. NAD-dependent threonine 4-phosphate dehydrogenase, EC 1.1.1.262
   4-(Phosphonooxy)-threonine + NAD <-> 2-Amino-3-oxo-4-phosphonooxybutyrate + NADH + H+  (cytosol)
   Genes: WP_059066124.1 or WP_059067841.1

2. O-Phospho-4-hydroxy-L-threonine phospho-lyase (adding water), EC 4.2.3.1
   H2O + 4-(Phosphonooxy)-threonine -> 4-Hydroxy-L-threonine + Phosphate  (cytosol)
   Genes: WP_059070361.1

3. ATP:pyridoxine 5'-phosphotransferase, EC 2.7.1.-, 2.7.1.35
   Pyridoxol + ATP -> Pyridoxine phosphate + ADP + H+  (cytosol)
   Genes: WP_059066324.1

4. ATP:pyridoxal 5'-phosphotransferase, EC 2.7.1.35
   PM + ATP -> Pyridoxamine phosphate + ADP + H+  (cytosol)
   Genes: WP_059066324.1

5. O-Phospho-4-hydroxy-L-threonine:2-oxoglutarate aminotransferase, EC 2.6.1.52
   2-Oxoglutarate + 4-(Phosphonooxy)-threonine <-> 2-Oxo-3-hydroxy-4-phosphobutanoate + L-Glutamate  (cytosol)
   Genes: WP_059069399.1

6. pyridoxal-5'-phosphate phosphohydrolase, EC 3.1.3.74
   Pyridoxal phosphate + H2O -> Pyridoxal + Phosphate  (cytosol)
   Genes: WP_059066765.1

7. ATP:pyridoxal 5'-phosphotransferase, EC 2.7.1.35
   ATP + Pyridoxal -> ADP + Pyridoxal phosphate + H+  (cytosol)
   Genes: WP_059066324.1

Subsystem: Vitamin B6 metabolism